Cardiolipin Biosynthesis CL(12:0/i-18:0/i-19:0/20:0) (PW270842)

Organism: Mus musculus
Category: Metabolic
Propagated by homology from PW196344

Description
Cardiolipin (CL) is an important component of the inner mitochondrial membrane where it constitutes about 20% of the total lipid composition. It is essential for the optimal function of numerous enzymes that are involved in mitochondrial energy metabolism (Wikipedia). Cardiolipin biosynthesis occurs mainly in the mitochondria, but there also exists an alternative synthesis route for CDP-diacylglycerol that takes place in the endoplasmic reticulum. This second route may supplement this pathway. All membrane-localized enzymes are coloured dark green in the image. First, dihydroxyacetone phosphate (or glycerone phosphate) from glycolysis is used by the cytosolic enzyme glycerol-3-phosphate dehydrogenase [NAD(+)] to synthesize sn-glycerol 3-phosphate. Second, the mitochondrial outer membrane enzyme glycerol-3-phosphate acyltransferase esterifies an acyl-group to the sn-1 position of sn-glycerol 3-phosphate to form 1-acyl-sn-glycerol 3-phosphate (lysophosphatidic acid or LPA). Third, the enzyme 1-acyl-sn-glycerol-3-phosphate acyltransferase converts LPA into phosphatidic acid (PA or 1,2-diacyl-sn-glycerol 3-phosphate) by esterifying an acyl-group to the sn-2 position of the glycerol backbone. PA is then transferred to the inner mitochondrial membrane to continue cardiolipin synthesis. Fourth, magnesium-dependent phosphatidate cytidylyltransferase catalyzes the conversion of PA into CDP-diacylglycerol. Fifth, CDP-diacylglycerol--glycerol-3-phosphate 3-phosphatidyltransferase synthesizes phosphatidylglycerophosphate (PGP). Sixth, phosphatidylglycerophosphatase and protein-tyrosine phosphatase dephosphorylates PGP to form phosphatidylglycerol (PG). Last, cardiolipin synthase catalyzes the synthesis of cardiolipin by transferring a phosphatidyl group from a second CDP-diacylglycerol to PG. It requires a divalent metal cation cofactor.

Reactions among these elements
1. Dihydroxyacetone phosphate + NADH => Glycerol 3-phosphate + NAD; catalyst: Glycerol-3-phosphate dehydrogenase [NAD(+)], cytoplasmic (Gpd1)
2. Lauroyl-CoA + Glycerol 3-phosphate => Coenzyme A + LysoPA(12:0/0:0); catalyst: Glycerol-3-phosphate acyltransferase (Gpam), glycerol-3-phosphate acyltransferase

Proteins
Glycerol-3-phosphate dehydrogenase [NAD(+)], cytoplasmic (Gpd1, P13707); Glycerol-3-phosphate dehydrogenase [NAD(+)], cytoplasmic (Gpd1, Q5DTS5); 1-Acyl-sn-glycerol-3-phosphate acyltransferase epsilon (Agpat5, Q9D1E8); 1-acyl-sn-glycerol-3-phosphate acyltransferase epsilon (Agpat5, Q8CGN6); Phosphatidate cytidylyltransferase 2 (Cds2, Q99L43); Phosphatidate cytidylyltransferase 2 (Cds2, Q6NSU1); CDP-diacylglycerol--glycerol-3-phosphate 3-phosphatidyltransferase, mitochondrial (Pgs1, Q8BHF7); CDP-diacylglycerol--glycerol-3-phosphate 3-phosphatidyltransferase, mitochondrial (Pgs1, Q8R4R7); Phosphatidylglycerophosphatase and protein-tyrosine phosphatase 1 (Ptpmt1, Q66GT5); Phosphatidylglycerophosphatase and protein-tyrosine phosphatase 1 (Ptpmt1, Q9D622); Glycerol-3-phosphate acyltransferase

Genes in the diagram
Gpam

Metabolites
Coenzyme A; Cytidine monophosphate; Cytidine triphosphate; Dihydroxyacetone phosphate; Glycerol 3-phosphate; Hydrogen Ion; Isooctadecanoyl-CoA; Lauroyl-CoA; LysoPA(12:0/0:0); NAD; NADH; PG(16:0/16:0); Phosphate; Pyrophosphate; Water